SRR9206081.asm1 (Gibbons-Lab/2021_microbiome_course_data): Pentose phosphate pathway
Organism: an organism or community that the file does not name
15 reactions and 18 genes.
The model file names no subsystems; reactions are grouped by the subsystem or pathway that their identifiers have in BiGG, VMH, KEGG or MetaCyc, so a group may be only a fragment of its pathway.

- D-Glucose 6-phosphate + NADP+ <=> 6-phospho-D-glucono-1,5-lactone + H+ + NADPH in the cytosol. Glucose 6-phosphate dehydrogenase (EC 1.1.1.363, 1.1.1.49), encoded by k141_49_135.
- 6-phospho-D-glucono-1,5-lactone + H2O => 6-Phospho-D-gluconate + H+ in the cytosol. 6-phosphogluconolactonase (EC 3.1.1.31), encoded by k141_109_122 or k141_49_134 or k141_49_135 or k141_98_11 or k141_99_86.
- 6-Phospho-D-gluconate => 2-Dehydro-3-deoxy-D-gluconate 6-phosphate + H2O in the cytosol. 6-phosphogluconate dehydratase (EC 4.2.1.12), encoded by k141_133_196.
- 2-Dehydro-3-deoxy-D-gluconate 6-phosphate => Glyceraldehyde 3-phosphate + Pyruvate in the cytosol. 2-dehydro-3-deoxy-phosphogluconate aldolase (EC 4.1.2.14, 4.1.2.55), encoded by k141_19_48.
- Glyceraldehyde 3-phosphate + Sedoheptulose 7-phosphate <=> D-Erythrose 4-phosphate + D-Fructose 6-phosphate in the cytosol. Transaldolase (EC 2.2.1.2), encoded by k141_104_3.
- Sedoheptulose 1,7-bisphosphate <=> Dihydroxyacetone phosphate + D-Erythrose 4-phosphate in the cytosol. Sedoheptulose 1,7-bisphosphate D-glyceraldehyde-3-phosphate-lyase (EC 4.1.2.13), encoded by k141_22_32.
- D-Erythrose 4-phosphate + D-Xylulose 5-phosphate <=> D-Fructose 6-phosphate + Glyceraldehyde 3-phosphate in the cytosol. Transketolase (EC 2.2.1.1), encoded by k141_58_65.
- Alpha-D-Ribose 5-phosphate + D-Xylulose 5-phosphate <=> Glyceraldehyde 3-phosphate + Sedoheptulose 7-phosphate in the cytosol. Transketolase (EC 2.2.1.1), encoded by k141_58_65.
- ATP + Sedoheptulose 7-phosphate => ADP + H+ + Sedoheptulose 1,7-bisphosphate in the cytosol. Phosphofructokinase (s7p) (EC 2.7.1.11), encoded by k141_133_181 or k141_142_62.
- H2O + Sedoheptulose 1,7-bisphosphate => Phosphate + Sedoheptulose 7-phosphate in the cytosol. Sedoheptulose-bisphosphatase (EC 3.1.3.11, 3.1.3.37), encoded by k141_49_142.
- 6-Phospho-D-gluconate + NADP+ => CO2 + NADPH + D-Ribulose 5-phosphate in the cytosol. Phosphogluconate dehydrogenase (EC 1.1.1.351, 1.1.1.44), encoded by k141_49_136.
- D-Ribulose 5-phosphate <=> D-Xylulose 5-phosphate in the cytosol. Ribulose 5-phosphate 3-epimerase (EC 5.1.3.1), encoded by k141_44_42.
- Alpha-D-Ribose 5-phosphate <=> D-Ribulose 5-phosphate in the cytosol. Ribose-5-phosphate isomerase (EC 5.3.1.6), encoded by k141_133_26 or k141_58_64.
- D-Glucose 6-phosphate <=> Beta D glucose 6 phosphate in the cytosol. Glucose 6 phosphate isomerase (EC 5.1.3.15, 5.3.1.9), encoded by k141_133_241.
- Beta D glucose 6 phosphate + NADP+ => 6-phospho-D-glucono-1,5-lactone + H+ + NADPH in the cytosol. Beta-D-Glucose-6-phosphate NADP+ 1-oxoreductase (EC 1.1.1.363, 1.1.1.49), encoded by k141_49_135.

Genes: k141_19_48, k141_133_196, k141_22_32, k141_49_135, k141_133_241, k141_49_136, k141_133_181, k141_142_62, k141_109_122, k141_49_134, k141_98_11, k141_99_86, k141_44_42, k141_133_26, k141_58_64, k141_49_142, k141_104_3, k141_58_65